Nucleotide metabolism - Algibacter luteus
KEGG pathway alut01232
Organism: Algibacter luteus (Prokaryotes > Bacteria > Bacteroidota > Algibacter)
Derived from the reference map by orthology, which does not show that the pathway is active here.
Only part of this genome's gene assignments is listed here.
Class: Pathway map

Deoxyribonucleotide biosynthesis, ADP/GDP/CDP/UDP => dATP/dGTP/dCTP/dUTP (module M00053, complete in this genome)
(1) ADP => dADP. dADP + Thioredoxin disulfide + H2O <=> Thioredoxin + ADP (R02017, EC 1.17.4.1). Catalysed by ribonucleoside-diphosphate reductase alpha chain: O5O44_00455, O5O44_06260; ribonucleoside-diphosphate reductase beta chain: O5O44_00460.
(2) dADP <=> dATP. ATP + dADP <=> ADP + dATP (R01137, EC 2.7.4.6). Catalysed by nucleoside-diphosphate kinase: O5O44_04530.
(3) New starting compound: GDP => dGDP. dGDP + Thioredoxin disulfide + H2O <=> GDP + Thioredoxin (R02019, EC 1.17.4.1). Catalysed by ribonucleoside-diphosphate reductase alpha chain: O5O44_00455, O5O44_06260; ribonucleoside-diphosphate reductase beta chain: O5O44_00460.
(4) dGDP <=> dGTP. ATP + dGDP <=> ADP + dGTP (R01857, EC 2.7.4.6). Catalysed by nucleoside-diphosphate kinase: O5O44_04530.
(5) New starting compound: CDP => dCDP. dCDP + Thioredoxin disulfide + H2O <=> Thioredoxin + CDP (R02024, EC 1.17.4.1). Catalysed by ribonucleoside-diphosphate reductase alpha chain: O5O44_00455, O5O44_06260; ribonucleoside-diphosphate reductase beta chain: O5O44_00460.
(6) dCDP <=> dCTP. ATP + dCDP <=> ADP + dCTP (R02326, EC 2.7.4.6). Catalysed by nucleoside-diphosphate kinase: O5O44_04530.
(7) New starting compound: UDP <=> dUDP. dUDP + Thioredoxin disulfide + H2O <=> Thioredoxin + UDP (R02018, EC 1.17.4.1). Catalysed by ribonucleoside-diphosphate reductase alpha chain: O5O44_00455, O5O44_06260; ribonucleoside-diphosphate reductase beta chain: O5O44_00460.
(8) dUDP <=> dUTP. ATP + dUDP <=> ADP + dUTP (R02331, EC 2.7.4.6). Catalysed by nucleoside-diphosphate kinase: O5O44_04530.

Guanine ribonucleotide biosynthesis, IMP => GDP,GTP (module M00050, complete in this genome)
(1) IMP => Xanthosine 5'-phosphate. IMP + NAD+ + H2O <=> Xanthosine 5'-phosphate + NADH + H+ (R01130, EC 1.1.1.205). Catalysed by IMP dehydrogenase: guaB (O5O44_06930).
(2) Xanthosine 5'-phosphate => GMP. ATP + Xanthosine 5'-phosphate + Ammonia <=> AMP + Diphosphate + GMP (R01230, EC 6.3.5.2). Catalysed by GMP synthase (glutamine-hydrolysing): guaA (O5O44_07040). Alternatively: ATP + Xanthosine 5'-phosphate + L-Glutamine + H2O <=> AMP + Diphosphate + GMP + L-Glutamate (R01231, EC 6.3.5.2). Catalysed by GMP synthase (glutamine-hydrolysing): guaA.
(3) GMP <=> GDP. ATP + GMP <=> ADP + GDP (R00332, EC 2.7.4.8). Catalysed by guanylate kinase: gmk (O5O44_00710).
(4) GDP <=> GTP. ATP + GDP <=> ADP + GTP (R00330, EC 2.7.4.6). Catalysed by nucleoside-diphosphate kinase: O5O44_04530.

Pyrimidine ribonucleotide biosynthesis, UMP => UDP/UTP,CDP/CTP (module M00052, complete in this genome)
(1) UMP <=> UDP. ATP + UMP <=> ADP + UDP (R00158, EC 2.7.4.22). Catalysed by uridylate kinase: pyrH (O5O44_00170).
(2) UDP <=> UTP. ATP + UDP <=> ADP + UTP (R00156, EC 2.7.4.6). Catalysed by nucleoside-diphosphate kinase: O5O44_04530.
(3) UTP => CTP. ATP + UTP + Ammonia <=> ADP + Orthophosphate + CTP (R00571, EC 6.3.4.2). Catalysed by CTP synthase: O5O44_07910. Alternatively: ATP + UTP + L-Glutamine + H2O <=> ADP + Orthophosphate + CTP + L-Glutamate (R00573, EC 6.3.4.2). Catalysed by CTP synthase: O5O44_07910.
(4) CTP <=> CDP. ATP + CDP <=> ADP + CTP (R00570, EC 2.7.4.6). Catalysed by nucleoside-diphosphate kinase: O5O44_04530.

Adenine ribonucleotide biosynthesis, IMP => ADP,ATP (module M00049, complete in this genome)
(1) IMP => N6-(1,2-Dicarboxyethyl)-AMP. GTP + IMP + L-Aspartate <=> GDP + Orthophosphate + N6-(1,2-Dicarboxyethyl)-AMP (R01135, EC 6.3.4.4). Catalysed by adenylosuccinate synthase: O5O44_07155.
(2) N6-(1,2-Dicarboxyethyl)-AMP => AMP. N6-(1,2-Dicarboxyethyl)-AMP <=> Fumarate + AMP (R01083, EC 4.3.2.2). Catalysed by adenylosuccinate lyase: purB (O5O44_05885).
(3) AMP <=> ADP. ATP + AMP <=> 2 ADP (R00127, EC 2.7.4.3). Catalysed by adenylate kinase: O5O44_03975.
(4) ADP <=> ATP. ATP + NDP <=> ADP + Nucleoside triphosphate (R00331, EC 2.7.4.6). Catalysed by nucleoside-diphosphate kinase: O5O44_04530.

Pyrimidine deoxyribonucleotide biosynthesis, UDP => dTTP (module M00938, partly present)
(1) UDP <=> dUDP. Reaction R02018 (O5O44_00455, O5O44_06260, O5O44_00460), as in step 7 of module M00053.
(2) dUDP <=> dUTP. Reaction R02331 (O5O44_04530), as in step 8 of module M00053.
(3) dUTP => dUMP. dUTP + H2O <=> dUMP + Diphosphate (R02100, EC 3.6.1.23). Catalysed by dUTP diphosphatase: dut (O5O44_01830).
(4) dUMP => dTMP. dUMP + 5,10-Methylenetetrahydrofolate <=> Dihydrofolate + dTMP (R02101, EC 2.1.1.45). Catalysed by thymidylate synthase: O5O44_15950.
(5) dTMP => dTDP. Reaction R02094.
(6) dTDP <=> dTTP. ATP + dTDP <=> ADP + dTTP (R02093, EC 2.7.4.6). Catalysed by nucleoside-diphosphate kinase: O5O44_04530.

Guanine ribonucleotide degradation, GMP => Urate (module M00959, partly present)
(1) GMP => Guanosine. GMP + H2O <=> Guanosine + Orthophosphate (R01227, EC 3.1.3.5). Catalysed by 5'-nucleotidase: O5O44_07775; 5'/3'-nucleotidase: surE (O5O44_13615).
(2) Guanosine <=> Guanine. Guanosine + Orthophosphate <=> Guanine + alpha-D-Ribose 1-phosphate (R02147, EC 2.4.2.1). Catalysed by purine-nucleoside phosphorylase: O5O44_03750; purine-nucleoside phosphorylase: deoD (O5O44_08485); purine/pyrimidine-nucleoside phosphorylase: O5O44_00435.
(3) Guanine => Xanthine. Reaction R01676.
(4) Xanthine => Urate. Reaction R02103 or R02107.

Further reactions
* IMP => Inosine. IMP + H2O <=> Inosine + Orthophosphate (R01126, EC 3.1.3.5). Catalysed by 5'-nucleotidase: O5O44_07775; 5'/3'-nucleotidase: surE.
* AMP => Adenosine. AMP + H2O <=> Adenosine + Orthophosphate (R00183, EC 3.1.3.5). Catalysed by 5'-nucleotidase: O5O44_07775; 5'/3'-nucleotidase: surE.
* Inosine <=> Hypoxanthine. Inosine + Orthophosphate <=> Hypoxanthine + alpha-D-Ribose 1-phosphate (R01863, EC 2.4.2.1). Catalysed by purine-nucleoside phosphorylase: O5O44_03750; purine-nucleoside phosphorylase: deoD; purine/pyrimidine-nucleoside phosphorylase: O5O44_00435.
* Adenine => Hypoxanthine. Adenine + H2O <=> Hypoxanthine + Ammonia (R01244, EC 3.5.4.2). Catalysed by adenine deaminase: ade (O5O44_08160).
* GMP => IMP. IMP + Ammonia + NADP+ <=> GMP + NADPH + H+ (R01134, EC 1.7.1.7). Catalysed by GMP reductase: O5O44_08760.
* dGTP => Deoxyguanosine. dGTP + H2O <=> Deoxyguanosine + Triphosphate (R01856, EC 3.1.5.1). Catalysed by dGTPase: O5O44_00400.
* dGMP => Deoxyguanosine. dGMP + H2O <=> Deoxyguanosine + Orthophosphate (R01968, EC 3.1.3.5). Catalysed by 5'-nucleotidase: O5O44_07775; 5'/3'-nucleotidase: surE.
* Deoxyguanosine <=> Guanine. Deoxyguanosine + Orthophosphate <=> Guanine + 2-Deoxy-D-ribose 1-phosphate (R01969, EC 2.4.2.1). Catalysed by purine-nucleoside phosphorylase: O5O44_03750; purine-nucleoside phosphorylase: deoD.
* dGMP <=> dGDP. ATP + dGMP <=> ADP + dGDP (R02090, EC 2.7.4.8). Catalysed by guanylate kinase: gmk.
* Uracil => UMP. UMP + Diphosphate <=> Uracil + 5-Phospho-alpha-D-ribose 1-diphosphate (R00966, EC 2.4.2.9). Catalysed by uracil phosphoribosyltransferase: upp (O5O44_01745); pyrimidine operon attenuation protein / uracil phosphoribosyltransferase: O5O44_06685, pyrR (O5O44_08875).
* UMP => Uridine. UMP + H2O <=> Uridine + Orthophosphate (R00963, EC 3.1.3.5). Catalysed by 5'-nucleotidase: O5O44_07775; 5'/3'-nucleotidase: surE.
* Uridine => UMP. ATP + Uridine <=> ADP + UMP (R00964, EC 2.7.1.48). Catalysed by uridine kinase: udk (O5O44_04660).
* Uridine => UMP. GTP + Uridine <=> GDP + UMP (R00968, EC 2.7.1.48). Catalysed by uridine kinase: udk.
* Uridine <=> Uracil. Uridine + Orthophosphate <=> Uracil + alpha-D-Ribose 1-phosphate (R01876, EC 2.4.2.2, 2.4.2.3). Catalysed by uridine phosphorylase: O5O44_09160; purine/pyrimidine-nucleoside phosphorylase: O5O44_00435.
* CMP => Cytidine. CMP + H2O <=> Cytidine + Orthophosphate (R00511, EC 3.1.3.5). Catalysed by 5'-nucleotidase: O5O44_07775; 5'/3'-nucleotidase: surE.
* Cytidine => CMP. ATP + Cytidine <=> ADP + CMP (R00513, EC 2.7.1.48). Catalysed by uridine kinase: udk.
* CMP <=> CDP. ATP + CMP <=> ADP + CDP (R00512, EC 2.7.4.25). Catalysed by CMP/dCMP kinase: cmk (O5O44_08860).
* Cytidine => CMP. GTP + Cytidine <=> GDP + CMP (R00517, EC 2.7.1.48). Catalysed by uridine kinase: udk.
* Cytidine => Uridine. Cytidine + H2O <=> Uridine + Ammonia (R01878, EC 3.5.4.5). Catalysed by cytidine deaminase: cdd (O5O44_03850).
* Cytidine <=> Cytosine. Cytidine + Orthophosphate <=> Cytosine + alpha-D-Ribose 1-phosphate (R02296, EC 2.4.2.2). Catalysed by purine/pyrimidine-nucleoside phosphorylase: O5O44_00435.
* dCMP => dUMP. dCMP + H2O <=> dUMP + Ammonia (R01663, EC 3.5.4.12). Catalysed by dCMP deaminase: O5O44_00490.
* dUMP => Deoxyuridine. dUMP + H2O <=> Deoxyuridine + Orthophosphate (R02102, EC 3.1.3.5). Catalysed by 5'-nucleotidase: O5O44_07775; 5'/3'-nucleotidase: surE.
* Deoxyuridine => dUMP. ATP + Deoxyuridine <=> ADP + dUMP (R02099, EC 2.7.1.21). Catalysed by thymidine kinase: O5O44_01105.
* dCMP => Deoxycytidine. dCMP + H2O <=> Deoxycytidine + Orthophosphate (R01664, EC 3.1.3.5). Catalysed by 5'-nucleotidase: O5O44_07775; 5'/3'-nucleotidase: surE.
* Deoxycytidine => dCMP. ATP + Deoxycytidine <=> ADP + dCMP (R01666, EC 2.7.1.74). Catalysed by deoxyadenosine/deoxycytidine kinase: O5O44_07640.
* dCMP <=> dCDP. ATP + dCMP <=> ADP + dCDP (R01665, EC 2.7.4.25). Catalysed by CMP/dCMP kinase: cmk.
* Deoxycytidine => Deoxyuridine. Deoxycytidine + H2O <=> Deoxyuridine + Ammonia (R02485, EC 3.5.4.5). Catalysed by cytidine deaminase: cdd.
* dTMP => Thymidine. dTMP + H2O <=> Thymidine + Orthophosphate (R01569, EC 3.1.3.5). Catalysed by 5'-nucleotidase: O5O44_07775; 5'/3'-nucleotidase: surE.
* Thymidine => dTMP. ATP + Thymidine <=> ADP + dTMP (R01567, EC 2.7.1.21). Catalysed by thymidine kinase: O5O44_01105.
* Thymidine <=> Thymine. Thymidine + Orthophosphate <=> Thymine + 2-Deoxy-D-ribose 1-phosphate (R01570, EC 2.4.2.2, 2.4.2.4). Catalysed by thymidine phosphorylase: O5O44_14665; purine/pyrimidine-nucleoside phosphorylase: O5O44_00435.
* dTTP => dTMP. dTTP + H2O <=> dTMP + Diphosphate (R11323, EC 3.6.1.-). Catalysed by nucleoside triphosphate pyrophosphatase: O5O44_11835.
* Adenosine <=> Adenine. Adenosine + Orthophosphate <=> Adenine + alpha-D-Ribose 1-phosphate (R01561, EC 2.4.2.1). Catalysed by purine-nucleoside phosphorylase: O5O44_03750; purine-nucleoside phosphorylase: deoD; purine/pyrimidine-nucleoside phosphorylase: O5O44_00435.
* Xanthosine 5'-phosphate => Xanthosine. Xanthosine 5'-phosphate + H2O <=> Xanthosine + Orthophosphate (R02719, EC 3.1.3.5). Catalysed by 5'-nucleotidase: O5O44_07775; 5'/3'-nucleotidase: surE.
* Xanthosine <=> Xanthine. Xanthosine + Orthophosphate <=> Xanthine + alpha-D-Ribose 1-phosphate (R02297, EC 2.4.2.1). Catalysed by purine-nucleoside phosphorylase: O5O44_03750; purine-nucleoside phosphorylase: deoD; purine/pyrimidine-nucleoside phosphorylase: O5O44_00435.
* UTP => UMP. UTP + H2O <=> UMP + Diphosphate (R00662, EC 3.6.1.-). Catalysed by nucleoside triphosphate pyrophosphatase: O5O44_11835.
* CTP => CMP. CTP + H2O <=> CMP + Diphosphate (R00515, EC 3.6.1.-). Catalysed by nucleoside triphosphate pyrophosphatase: O5O44_11835.
* XTP => Xanthosine 5'-phosphate. XTP + H2O <=> Xanthosine 5'-phosphate + Diphosphate (R02720, EC 3.6.1.66). Catalysed by XTP/dITP diphosphohydrolase: O5O44_07170.
* dIDP <=> dITP. ATP + dIDP <=> ADP + dITP (R03530, EC 2.7.4.6). Catalysed by nucleoside-diphosphate kinase: O5O44_04530.
* dITP => 2'-Deoxyinosine 5'-phosphate. dITP + H2O <=> 2'-Deoxyinosine 5'-phosphate + Diphosphate (R03531, EC 3.6.1.66). Catalysed by XTP/dITP diphosphohydrolase: O5O44_07170.
* 2'-Deoxyinosine 5'-phosphate => Deoxyinosine. 2'-Deoxyinosine 5'-phosphate + H2O <=> Deoxyinosine + Orthophosphate (R12958, EC 3.1.3.5). Catalysed by 5'-nucleotidase: O5O44_07775; 5'/3'-nucleotidase: surE.
* Deoxyinosine <=> Hypoxanthine. Deoxyinosine + Orthophosphate <=> Hypoxanthine + 2-Deoxy-D-ribose 1-phosphate (R02748, EC 2.4.2.1). Catalysed by purine-nucleoside phosphorylase: O5O44_03750; purine-nucleoside phosphorylase: deoD.
* IDP <=> ITP. ATP + IDP <=> ADP + ITP (R00722, EC 2.7.4.6). Catalysed by nucleoside-diphosphate kinase: O5O44_04530.
* dAMP <=> dADP. ATP + dAMP <=> ADP + dADP (R01547, EC 2.7.4.3). Catalysed by adenylate kinase: O5O44_03975.
* dAMP => Deoxyadenosine. dAMP + H2O <=> Deoxyadenosine + Orthophosphate (R02088, EC 3.1.3.5). Catalysed by 5'-nucleotidase: O5O44_07775; 5'/3'-nucleotidase: surE.
* Deoxyadenosine => dAMP. ATP + Deoxyadenosine <=> ADP + dAMP (R02089, EC 2.7.1.76). Catalysed by deoxyadenosine/deoxycytidine kinase: O5O44_07640.
* Deoxyadenosine <=> Adenine. Deoxyadenosine + Orthophosphate <=> Adenine + 2-Deoxy-D-ribose 1-phosphate (R02557, EC 2.4.2.1). Catalysed by purine-nucleoside phosphorylase: O5O44_03750; purine-nucleoside phosphorylase: deoD.

Modules complete in this genome
* Adenine ribonucleotide biosynthesis, IMP => ADP,ATP (M00049)
* Guanine ribonucleotide biosynthesis, IMP => GDP,GTP (M00050)
* Pyrimidine ribonucleotide biosynthesis, UMP => UDP/UTP,CDP/CTP (M00052)
* Deoxyribonucleotide biosynthesis, ADP/GDP/CDP/UDP => dATP/dGTP/dCTP/dUTP (M00053)
